AGORA2 Staphylococcus aureus subsp aureus CIGC93: Glycolysis/gluconeogenesis
Organism: Staphylococcus aureus subsp aureus CIGC93
32 reactions and 31 genes.

1. 6-phospho-beta-glucosidase, EC 3.2.1.86
   Water + Salicin 6-phosphate => 2-(Hydroxymethyl)phenol + D-Glucose 6-phosphate  (cytosol)
   Genes: DH42_RS05950

2. alpha-D-Glucose 6-phosphate ketol-isomerase, EC 5.3.1.9
   D-Glucose 6-phosphate <=> beta-D-glucose 6-phosphate  (cytosol)
   Genes: DH42_RS08915

3. beta-D-Glucose 6-phosphate ketol-isomerase, EC 5.3.1.9
   beta-D-glucose 6-phosphate <=> D-Fructose 6-phosphate  (cytosol)
   Genes: DH42_RS08915

4. Phosphofructokinase, EC 2.7.1.11
   ATP + D-Fructose 6-phosphate => ADP + D-Fructose 1,6-bisphosphate + proton  (cytosol)
   Genes: 931460.3.1730_22.peg

5. Fructose-Bisphosphate Aldolase, EC 4.1.2.13
   D-Fructose 1,6-bisphosphate <=> Dihydroxyacetone phosphate + Glyceraldehyde 3-phosphate  (cytosol)
   Genes: 931460.3.106_4.peg or 931460.3.2082_5.peg

6. Triose-Phosphate Isomerase, EC 5.3.1.1
   Dihydroxyacetone phosphate <=> Glyceraldehyde 3-phosphate  (cytosol)
   Genes: 931460.3.909_45.peg

7. Glyceraldehyde-3-Phosphate Dehydrogenase, EC 1.2.1.12, 1.2.1.59
   Glyceraldehyde 3-phosphate + Nicotinamide adenine dinucleotide + hydrogenphosphate <=> 3-Phospho-D-glyceroyl phosphate + proton + Nicotinamide adenine dinucleotide - reduced  (cytosol)

8. Acylphosphatase, EC 3.6.1.7
   3-Phospho-D-glyceroyl phosphate + Water => 3-Phospho-D-glycerate + proton + hydrogenphosphate  (cytosol)
   Genes: DH42_RS11100

9. Phosphoglycerate Kinase, EC 2.7.2.3
   3-Phospho-D-glycerate + ATP <=> 3-Phospho-D-glyceroyl phosphate + ADP  (cytosol)
   Genes: 931460.3.908_30.peg

10. Phosphoglycerate Mutase, EC 5.4.2.1, 5.4.2.11, 5.4.2.12
   D-Glycerate 2-phosphate <=> 3-Phospho-D-glycerate  (cytosol)
   Genes: 931460.3.2367_33.peg or 931460.3.910_34.peg

11. Fructose-Bisphosphatase, EC 3.1.3.11
   D-Fructose 1,6-bisphosphate + Water => D-Fructose 6-phosphate + hydrogenphosphate  (cytosol)
   Genes: 931460.3.18_9.peg

12. Glucose-6-Phosphate Isomerase, EC 5.3.1.9
   D-Glucose 6-phosphate <=> D-Fructose 6-phosphate  (cytosol)
   Genes: 931460.3.1001_27.peg

13. Phosphoglucomutase, EC 5.4.2.2, 5.4.2.5, 5.4.2.8
   D-Glucose 1-phosphate <=> D-Glucose 6-phosphate  (cytosol)

14. Salicin 6 phosphate glucohydrolase, EC 3.2.1.86
   Water + Salicin 6-phosphate => 2-(Hydroxymethyl)phenol + beta-D-glucose 6-phosphate  (cytosol)
   Genes: DH42_RS05950

15. Arbutin 6-phosphate glucohydrolase, EC 3.2.1.86
   Arbutin 6-phosphate + Water => D-Glucose 6-phosphate + Hydroquinone  (cytosol)
   Genes: DH42_RS05950

16. Arbutin 6-phosphate glucohydrolase, EC 3.2.1.86
   Arbutin 6-phosphate + Water => beta-D-glucose 6-phosphate + Hydroquinone  (cytosol)
   Genes: DH42_RS05950

17. alcohol dehydrogenase (ethanol), EC 1.1.1.1, 1.1.1.71
   Ethanol + Nicotinamide adenine dinucleotide <=> Acetaldehyde + proton + Nicotinamide adenine dinucleotide - reduced  (cytosol)
   Genes: DH42_RS07645 or DH42_RS05420

18. Aldehyde Dehydrogenase (Acetaldehyde, NAD), EC 1.2.1.3, 1.2.1.5
   Acetaldehyde + Water + Nicotinamide adenine dinucleotide => Acetate + 2 proton + Nicotinamide adenine dinucleotide - reduced  (cytosol)
   Genes: DH42_RS14360 or DH42_RS13735

19. Acetyl Coenzyme A Synthetase, EC 6.2.1.1
   Acetate + ATP + Coenzyme A => Acetyl-CoA + AMP + Diphosphate  (cytosol)
   Genes: DH42_RS12645

20. pyruvate dehydrogenase (dihydrolipoamide) reversible, EC 2.3.1.12
   S-Acetyldihydrolipoamide + Coenzyme A <=> Acetyl-CoA + dihydrolipoamide  (cytosol)
   Genes: DH42_RS09560

21. pyruvate dehydrogenase (dihydrolipoamide dehydrogenase), EC 1.8.1.4
   dihydrolipoamide + Nicotinamide adenine dinucleotide => proton + lipoamide + Nicotinamide adenine dinucleotide - reduced  (cytosol)
   Genes: DH42_RS11645 or DH42_RS09565 or DH42_RS07550

22. Thiamin diphosphate carboxylase
   Acetaldehyde + Thiamine diphosphate <=> Hydroxy ethyl Thiamin diphosphate  (cytosol)
   Genes: DH42_RS05605

23. aldehyde dehydrogenase D glyceraldehyde NAD
   D-Glyceraldehyde + Water + Nicotinamide adenine dinucleotide => D-glycerate + 2 proton + Nicotinamide adenine dinucleotide - reduced  (cytosol)
   Genes: DH42_RS13735 or DH42_RS14360

24. 6-phospho-beta-glucosidase, EC 3.2.1.86
   6-Phospho-beta-D-glucosyl-(1,4)-D-glucose + Water => D-Glucose 6-phosphate + D-glucose  (cytosol)
   Genes: DH42_RS05950

25. aldose 1-epimerase (glucose), reversible, EC 5.1.3.3
   beta D-glucose <=> D-glucose  (cytosol)
   Genes: DH42_RS15410

26. Hexokinase (D-Glucose:ATP), EC 2.7.1.1, 2.7.1.2
   ATP + D-glucose => ADP + D-Glucose 6-phosphate + proton  (cytosol)
   Genes: DH42_RS11790

27. Enolase, EC 4.2.1.11
   D-Glycerate 2-phosphate <=> Water + Phosphoenolpyruvate  (cytosol)
   Genes: 931460.3.911_3.peg

28. Pyruvate Kinase, EC 2.7.1.40
   ADP + proton + Phosphoenolpyruvate => ATP + Pyruvate  (cytosol)
   Genes: 931460.3.1729_36.peg

29. L-Lactate Dehydrogenase, EC 1.1.1.27
   L-lactate + Nicotinamide adenine dinucleotide <=> proton + Nicotinamide adenine dinucleotide - reduced + Pyruvate  (cytosol)
   Genes: DH42_RS05825 or DH42_RS04455

30. fructose-1-phosphate kinase, EC 2.7.1.56
   ATP + D-Fructose 1-phosphate => ADP + D-Fructose 1,6-bisphosphate + proton  (cytosol)
   Genes: DH42_RS14735 and DH42_RS08095

31. ATPD-glucose 6-phosphotransferase, EC 2.7.1.1
   ATP + beta D-glucose => ADP + beta-D-glucose 6-phosphate + proton  (cytosol)
   Genes: DH42_RS11790

32. Phosphofructokinase, EC 2.7.1.11
   ATP + D-Tagatose 6-phosphate => ADP + proton + D-Tagatose 1,6-biphosphate  (cytosol)
   Genes: (DH42_RS08095 and DH42_RS14735) or DH42_RS12470

Genes: DH42_RS05950, DH42_RS12645, DH42_RS11100, DH42_RS07645, DH42_RS05420, DH42_RS14360, DH42_RS13735, 931460.3.911_3.peg, 931460.3.106_4.peg, 931460.3.2082_5.peg, 931460.3.18_9.peg, DH42_RS14735, DH42_RS08095, DH42_RS08915, DH42_RS15410, DH42_RS11790, DH42_RS05825, DH42_RS04455, DH42_RS09560, DH42_RS11645, DH42_RS09565, DH42_RS07550, 931460.3.1730_22.peg, DH42_RS12470, 931460.3.1001_27.peg, 931460.3.908_30.peg, 931460.3.2367_33.peg, 931460.3.910_34.peg, 931460.3.1729_36.peg, DH42_RS05605, 931460.3.909_45.peg